# Cardiolipin Biosynthesis CL(18:0/18:2(9Z,12Z)/22:6(4Z,7Z,10Z,13Z,16Z,19Z)/18:0) (SMP0069697, PW070711)

Organism: Mus musculus
Category: Metabolic

## Summary
Cardiolipin (CL) is an important component of the inner mitochondrial membrane where it constitutes about 20% of the total lipid composition. It is essential for the optimal function of numerous enzymes that are involved in mitochondrial energy metabolism (Wikipedia). Cardiolipin biosynthesis occurs mainly in the mitochondria, but there also exists an alternative synthesis route for CDP-diacylglycerol that takes place in the endoplasmic reticulum. This second route may supplement this pathway. All membrane-localized enzymes are coloured dark green in the image. First, dihydroxyacetone phosphate (or glycerone phosphate) from glycolysis is used by the cytosolic enzyme glycerol-3-phosphate dehydrogenase [NAD(+)] to synthesize sn-glycerol 3-phosphate. Second, the mitochondrial outer membrane enzyme glycerol-3-phosphate acyltransferase esterifies an acyl-group to the sn-1 position of sn-glycerol 3-phosphate to form 1-acyl-sn-glycerol 3-phosphate (lysophosphatidic acid or LPA). Third, the enzyme 1-acyl-sn-glycerol-3-phosphate acyltransferase converts LPA into phosphatidic acid (PA or 1,2-diacyl-sn-glycerol 3-phosphate) by esterifying an acyl-group to the sn-2 position of the glycerol backbone. PA is then transferred to the inner mitochondrial membrane to continue cardiolipin synthesis. Fourth, magnesium-dependent phosphatidate cytidylyltransferase catalyzes the conversion of PA into CDP-diacylglycerol. Fifth, CDP-diacylglycerol--glycerol-3-phosphate 3-phosphatidyltransferase synthesizes phosphatidylglycerophosphate (PGP). Sixth, phosphatidylglycerophosphatase and protein-tyrosine phosphatase dephosphorylates PGP to form phosphatidylglycerol (PG). Last, cardiolipin synthase catalyzes the synthesis of cardiolipin by transferring a phosphatidyl group from a second CDP-diacylglycerol to PG. It requires a divalent metal cation cofactor.

## Steps
1. NADH + Dihydroxyacetone phosphate + Hydrogen Ion => NAD + Glycerol 3-phosphate; catalysed by Glycerol-3-phosphate dehydrogenase [NAD(+)], cytoplasmic (Gpd1)
2. Stearoyl-CoA + Glycerol 3-phosphate => Coenzyme A + LPA(18:0/0:0); catalysed by Glycerol-3-phosphate acyltransferase 1, mitochondrial (Gpam)
3. Linoleoyl-CoA + LPA(18:0/0:0) => Coenzyme A + PA(18:0/18:2(9Z,12Z)); catalysed by 1-acyl-sn-glycerol-3-phosphate acyltransferase epsilon (Agpat5)
4. Transport: PA(18:0/18:2(9Z,12Z)) [Mitochondrial Outer Membrane] => PA(18:0/18:2(9Z,12Z)) [Mitochondrial Inner Membrane]
5. Cytidine triphosphate + PA(18:0/18:2(9Z,12Z)) => CDP-DG(18:0/18:2(9Z,12Z)) + Pyrophosphate; catalysed by Phosphatidate cytidylyltransferase 2 (Cds2); EC 2.7.7.41
6. CDP-DG(18:0/18:2(9Z,12Z)) + Glycerol 3-phosphate => Cytidine monophosphate + PGP(18:0/18:2(9Z,12Z)); catalysed by CDP-diacylglycerol--glycerol-3-phosphate 3-phosphatidyltransferase, mitochondrial (Pgs1); EC 2.7.8.5
7. Water + PGP(18:0/18:2(9Z,12Z)) => PG(18:0/18:2(9Z,12Z)) + Phosphate; catalysed by Phosphatidylglycerophosphatase and protein-tyrosine phosphatase 1 (Ptpmt1)
8. PG(18:0/18:2(9Z,12Z)) + CDP-DG(22:6(4Z,7Z,10Z,13Z,16Z,19Z)/18:0) => Cytidine monophosphate + CL(18:0/18:2(9Z,12Z)/22:6(4Z,7Z,10Z,13Z,16Z,19Z)/18:0); catalysed by Cardiolipin synthase (CMP-forming) (Crls1)

## Linked pathways
Glycolysis via Dihydroxyacetone phosphate

## Proteins
Glycerol-3-phosphate acyltransferase 1, mitochondrial (Gpam, Q61586); Phosphatidylglycerophosphatase and protein-tyrosine phosphatase 1 (Ptpmt1, Q66GT5); CDP-diacylglycerol--glycerol-3-phosphate 3-phosphatidyltransferase, mitochondrial (Pgs1, Q8BHF7); Phosphatidate cytidylyltransferase 2 (Cds2, Q99L43); 1-acyl-sn-glycerol-3-phosphate acyltransferase epsilon (Agpat5, Q9D1E8); Cardiolipin synthase (CMP-forming) (Crls1, Q80ZM8); Glycerol-3-phosphate dehydrogenase [NAD(+)], cytoplasmic (Gpd1, P13707)

## Metabolites
CDP-DG(18:0/18:2(9Z,12Z)); CDP-DG(22:6(4Z,7Z,10Z,13Z,16Z,19Z)/18:0); CL(18:0/18:2(9Z,12Z)/22:6(4Z,7Z,10Z,13Z,16Z,19Z)/18:0); Coenzyme A; Cytidine monophosphate; Cytidine triphosphate; Dihydroxyacetone phosphate; Glycerol 3-phosphate; Hydrogen Ion; LPA(18:0/0:0); Linoleoyl-CoA; NAD; NADH; PA(18:0/18:2(9Z,12Z)); PG(18:0/18:2(9Z,12Z)); PGP(18:0/18:2(9Z,12Z)); Phosphate; Pyrophosphate; Stearoyl-CoA; Water